iGD1575 (diCenzo-GC/Tn-Core): Reactions with no subsystem (part 3 of 3)
Organism: an organism or community that the file does not name
453 reactions and 366 genes.

reaction | equation | compartment | EC | gene rule | PMID
7-methyl-trans-oct-2-enoyl-ACP:NADP+ oxidoreductase (A-specific) | H+ + NADPH + 7-methyl-trans-oct-2-enoyl-ACP -> NADP + 7-methyl-octanoyl-ACP | cytosol | 1.3.1.0 | smb20493 | -
7-methyl-trans-oct-2-enoyl-ACP:NAD+ oxidoreductase (A-specific) | H+ + NADH + 7-methyl-trans-oct-2-enoyl-ACP -> NAD + 7-methyl-octanoyl-ACP | cytosol | 1.3.1.0 | smc00005 or smc00326 | -
2-methylpropionyl-ACP:malonyl-[acyl-carrier-protein] C-acyltransferase (decarboxylating) | H+ + Malonyl-acyl-carrierprotein- + isobutyryl-ACP -> CO2 + ACP + 4-methyl-3-oxo-pentanoyl-ACP | cytosol | 2.3.1.0 | (smc01785 and (smc00574 or smc04273 or smc04275)) or smc00327 | -
4-methyl-3-oxo-pentanoyl-ACP:NADP+ oxidoreductase | H+ + NADPH + 4-methyl-3-oxo-pentanoyl-ACP <-> NADP + 4-methyl-3-hydroxy-pentanoyl-ACP | cytosol | 1.1.1.0 | smc02522 or smc00778 or smc00264 or smb20871 or sma1629 or sma1398 or smc02037 or smc00372 or smc01157 or smc00136 or smc01571 or sma2019 or smc00572 or smc04391 or smc02041 or smb21474 or sma2165 or sma1367 or smb20210 or smc01991 or sma1629 or smc00268 or smc00880 | -
4-methyl-3-hydroxy-pentanoyl-ACP hydro-lyase | 4-methyl-3-hydroxy-pentanoyl-ACP <-> H2O + 4-methyl-trans-pent-2-enoyl-ACP | cytosol | 4.2.1.0 | smc02092 or smc04277 | -
4-methyl-trans-pent-2-enoyl-ACP:NADP+ oxidoreductase (A-specific) | H+ + NADPH + 4-methyl-trans-pent-2-enoyl-ACP -> NADP + 4-methyl-pentanoyl-ACP | cytosol | 1.3.1.0 | smb20493 | -
4-methyl-trans-pent-2-enoyl-ACP:NAD+ oxidoreductase (A-specific) | H+ + NADH + 4-methyl-trans-pent-2-enoyl-ACP -> NAD + 4-methyl-pentanoyl-ACP | cytosol | 1.3.1.0 | smc00005 or smc00326 | -
5-methyl-3-oxo-hexanoyl-ACP:NADP+ oxidoreductase | H+ + NADPH + 5-methyl-3-oxo-hexanoyl-ACP <-> NADP + 5-methyl-3-hydroxy-hexanoyl-ACP | cytosol | 1.1.1.0 | smc02522 or smc00778 or smc00264 or smb20871 or sma1629 or sma1398 or smc02037 or smc00372 or smc01157 or smc00136 or smc01571 or sma2019 or smc00572 or smc04391 or smc02041 or smb21474 or sma2165 or sma1367 or smb20210 or smc01991 or sma1629 or smc00268 or smc00880 | -
5-methyl-3-hydroxy-hexanoyl-ACP hydro-lyase | 5-methyl-3-hydroxy-hexanoyl-ACP <-> H2O + 5-methyl-trans-hex-2-enoyl-ACP | cytosol | 4.2.1.0 | smc02092 or smc04277 | -
5-methyl-trans-hex-2-enoyl-ACP:NADP+ oxidoreductase (A-specific) | H+ + NADPH + 5-methyl-trans-hex-2-enoyl-ACP -> NADP + 5-methyl-hexanoyl-ACP | cytosol | 1.3.1.0 | smb20493 | -
5-methyl-trans-hex-2-enoyl-ACP:NAD+ oxidoreductase (A-specific) | H+ + NADH + 5-methyl-trans-hex-2-enoyl-ACP -> NAD + 5-methyl-hexanoyl-ACP | cytosol | 1.3.1.0 | smc00005 or smc00326 | -
aminopeptidase | H+ + H2O + met-L-ala-L <-> L-Methionine + L-Alanine | cytosol | - | sma1473 or smc02825 or (smb21002 or smc00298) or smc00585 or smc02370 | -
aminopeptidase | H2O + ala-L-Thr-L <-> L-Threonine + L-Alanine | cytosol | - | smc02825 or sma1473 or smc02370 or (smb21002 or smc00298) or smc00585 | -
aminopeptidase | H2O + ala-L-glu-L <-> L-Alanine + L-Glutamate | cytosol | - | smc02825 or sma1473 or smc02370 or (smb21002 or smc00298) or smc00585 | -
(5-Glutamyl)-peptide:amino-acid 5-glutamyltransferase | H+ + L-Glutamate + L-3-Cyanoalanine -> CO2 + H2O + gamma-Glutamyl-3-aminopropiononitrile | cytosol | 2.3.2.2 | smb20585 | -
aminopeptidase | H2O + gly-glu-L <-> Glycine + L-Glutamate | cytosol | - | smc02825 or sma1473 or smc02370 or (smb21002 or smc00298) or smc00585 | -
Hydrogenobyrinate  <=> Hydrogenobyrinate a,c diamide | 2 ATP + H2O + 2 L-Glutamine + Hydrogenobyrinate <-> 2 ADP + PPi + 2 L-Glutamate + Hydrogenobyrinate diamide | cytosol | - | smc04282 | -
4-Hydroxy-L-glutamate:2-oxoglutarate aminotransferase | 2-Oxoglutarate + 4-Hydroxy-L-glutamate <-> L-Glutamate + 4-Hydroxy-2-oxoglutarate | cytosol | 2.6.1.23 | smc04326 or smc01578 or smc00294 or smc00387 or smc02262 or smb20039 or smc01969 or smc04386 | -
10-Formyltetrahydrofolate:L-glutamate ligase (ADP-forming) | ATP + L-Glutamate + 10-Formyltetrahydrofolate -> H+ + ADP + Phosphate + 10-Formyl-THF-L-glutamate | cytosol | 6.3.2.12, 6.3.2.17 | smc02763 and smc02763 | -
N-methyl-L-glutamate synthase | H2O + N5-Methyl-L-glutamine <-> L-Glutamate + NH3 + N-Methyl-L-glutamate | cytosol | - | smc02610 and smc02611 and smc02612 | -
N-methyl glutamate dehydrogenase | H2O + NADH + N-Methyl-L-glutamate <-> NAD + Formaldehyde + L-Glutamate | cytosol | - | smc02605 and smc02606 and smc02607 and smc02608 | -
N-acetylglutaminylglutamine amide synthase | L-Glutamine + N-acetylglutaminylglutamine <-> L-Glutamate + N-acetylglutaminylglutamine amide | cytosol | - | smb20481 | -
dimethylamine monooxygenase | H+ + NADH + O2 + (CH3)2NH <-> H2O + NAD + Formaldehyde + Methanamine | cytosol | - | smc04150 and smc04151 and smc04152 and smc04153 | -
Stachydrine N-demethylation | H+ + NADH + O2 + Stachydrine <-> H2O + NAD + Formaldehyde + N-methyl-L-proline | cytosol | - | sma0751 and sma0752 and sma0753 | -
N-methyl-L-proline N-demethylation | H2O + O2 + N-methyl-L-proline <-> Formaldehyde + H2O2 + L-Proline | cytosol | - | smb21570 | -
aminopeptidase | H2O + gly-asp-L <-> Glycine + L-Aspartate | cytosol | 3.4.13.18 | smc02825 or sma1473 or smc02370 or (smb21002 or smc00298) or smc00585 | -
Gly-Cys aminopeptidase | H2O + Gly-Cys <-> Glycine + L-Cysteine | cytosol | 3.4.11.2 | smc02825 or sma1473 or smc02370 or (smb21002 or smc00298) or smc00585 | -
aminopeptidase | H2O + gly-asn-L <-> Glycine + L-Asparagine | cytosol | - | smc02825 or sma1473 or smc02370 or (smb21002 or smc00298) or smc00585 | -
Gly-Leu aminopeptidase | H2O + Gly-Leu <-> Glycine + L-Leucine | cytosol | 3.4.11.2 | smc02825 or sma1473 or smc02370 or (smb21002 or smc00298) or smc00585 | -
aminopeptidase | H2O + L-alanylglycine <-> Glycine + L-Alanine | cytosol | 3.4.13.18 | smc02825 or sma1473 or smc02370 or (smb21002 or smc00298) or smc00585 | -
aminopeptidase | H2O + Gly-Gln <-> Glycine + L-Glutamine | cytosol | 3.4.13.18 | smc02825 or sma1473 or smc02370 or (smb21002 or smc00298) or smc00585 | -
Gly-Phe aminopeptidase | H2O + Gly-Phe <-> Glycine + L-Phenylalanine | cytosol | 3.4.11.2 | smc02825 or sma1473 or smc02370 or (smb21002 or smc00298) or smc00585 | -
Gly-Try aminopeptidase | H2O + Gly-Tyr <-> Glycine + L-Tyrosine | cytosol | 3.4.11.2 | smc02825 or sma1473 or smc02370 or (smb21002 or smc00298) or smc00585 | -
aminopeptidase | H2O + Gly-Met <-> Glycine + L-Methionine | cytosol | 3.4.13.18 | smc02825 or sma1473 or smc02370 or (smb21002 or smc00298) or smc00585 | -
thiazole phosphate synthesis | ATP + L-Cysteine + 1-deoxy-D-xylulose5-phosphate + L-Tyrosine -> CO2 + H2O + PPi + L-Alanine + 4-Hydroxy-benzylalcohol + AMP + 4-Methyl-5--2-phosphoethyl-thiazole | cytosol | - | smb23463 and smb20617 | -
aminopeptidase | H2O + ala-L-asp-L <-> L-Alanine + L-Aspartate | cytosol | 3.4.13.18 | smc02825 or sma1473 or smc02370 or (smb21002 or smc00298) or smc00585 | -
aminopeptidase | H2O + Ala-His <-> L-Alanine + L-Histidine | cytosol | 3.4.13.18 | smc02825 or sma1473 or smc02370 or (smb21002 or smc00298) or smc00585 | -
aminopeptidase | H2O + Ala-Gln <-> L-Alanine + L-Glutamine | cytosol | 3.4.13.18 | smc02825 or sma1473 or smc02370 or (smb21002 or smc00298) or smc00585 | -
N-acetylglutaminylglutamine synthase | Acetyl-CoA + 2 L-Glutamine <-> H+ + CoA + H2O + N-acetylglutaminylglutamine | cytosol | - | smb20482 | -
O-Succinyl-L-homoserine succinate-lyase (adding cysteine) | Succinate + Cystathionine <-> L-Cysteine + O-Succinyl-L-homoserine | cytosol | 2.5.1.48 | smc02595 or smc01976 or smc01666 | -
sulphur atom for Fe–S cluster biogenesis | L-Cysteine -> L-Alanine + S | cytosol | - | smc00529 | -
Iron sulfur cluster assembly | 4 Fe2+ + 2 S -> Iron sulfur cluster | cytosol | - | smc01006 | -
Symbiosis cofactors | H+ + ATP + Mg + Pyridoxol + Calomide + hemeO + Oxidized glutathione + Thiamin + Molybdate + Iron sulfur cluster + Homocitrate -> Symbiosis cofactors | cytosol | - | none (spontaneous) | -
Threonine phosphate synthase | L-Threonine + ATP <-> ADP + L-Threonine phosphate | cytosol | - | unknown gene | -
Lactose galactohydrolase | H2O + LACT <-> D-Glucose + Galactose | cytosol | 3.2.1.108, 3.2.1.23 | smb21655 | -
xylose isomerase | D-Glucose <-> D-Fructose | cytosol | 5.3.1.5 | smc03163 | -
ATP:D-fructose 6-phosphotransferase | ATP + D-Fructose <-> ADP + D-fructose-6-phosphate | cytosol | 2.7.1.1, 2.7.1.4 | smc02167 or smc02846 or smb21374 or smc02164 | -
Pyrophosphate:D-fructose-6-phosphate 1-phosphotransferase | PPi + D-fructose-6-phosphate <-> H+ + Phosphate + D-fructose-1,6-bisphosphate | cytosol | 2.7.1.90 | smc01852 | -
D-Glucose-6-phosphate ketol-isomerase | D-glucose-6-phosphate <-> D-fructose-6-phosphate | cytosol | 5.3.1.9 | smc02042 | -
D-Mannose-6-phosphate ketol-isomerase | D-mannose-6-phosphate <-> D-fructose-6-phosphate | cytosol | 5.3.1.8 | smc03111 | -
Lactulose galactohydrolase | H2O + Lactulose <-> Galactose + D-Fructose | cytosol | 3.2.1.108, 3.2.1.23 | smb21655 | -
Psicose isomerase | D-Psicose <-> D-Fructose | cytosol | - | smb20488 | -
Methyl beta D galactoside galactohydrolase | H2O + Methyl beta-D-galactoside <-> Galactose + Methane | cytosol | 3.2.1.108, 3.2.1.23 | smb21655 | -
iron (III) dicitrate transport via ABC system | ATP [cytosol] + H2O [cytosol] + fe3 [extracellular space] + 2 Citrate [extracellular space] -> H+ [cytosol] + ADP [cytosol] + Phosphate [cytosol] + fe3 [cytosol] + 2 Citrate [cytosol] | several | - | smb21430 | -
Citrate oxaloacetate-lyase ((pro-3S)-CH2COO- -->acetate) | Citrate <-> Acetate + Oxaloacetate | cytosol | 4.1.3.6 | smc03793 | -
rhizobactin 1021 synthase | 2 Rhizobactin core + Decanoate <-> 2 Acetate + Rhizobactin | cytosol | - | sma2339 | -
Nod factor backbone deacetylase | H2O + tetra-GlcNac <-> H+ + Acetate + deacetylated tetra-GlcNac | cytosol | - | sma0868 | -
Nod factor acetyltransferase | Acetyl-CoA + deacetylated tetra-GlcNac <-> H+ + CoA + Acetylated, deacetylated tetra-GlcNac | cytosol | - | sma0772 | -
citrate hydro-lyase | Citrate <-> Isocitrate | cytosol | 4.2.1.3 | smc03846 | -
rhizobactin 1021 core synthase | Citrate + 2 N4-acetyl-N4-hydroxy-1-aminopropane <-> 2 H2O + Rhizobactin core | cytosol | - | sma2404 and sma2410 | -
2-Methylpropanoyl-CoA:oxygen 2,3-oxidoreductase | O2 + 2 Isobutyryl-CoA -> 2 H2O + 2 Methacrylyl-CoA | cytosol | 1.3.99.2 | sma1400 or smc01639 or sma2091 | -
NCAIR synthetase and NCAIR mutase | ATP + AIR + H2CO3 -> H+ + ADP + Phosphate + 5'-Phosphoribosyl-4-carboxy-5-aminoimidazole | cytosol | - | smc04001 and smc04002 | -
Precorrin 3A + Oxygen <=> Precorrin 3B | 0.5 O2 + Precorrin 3A <-> Precorrin 3B | cytosol | - | smc03193 | -
3-Phospho-D-glyceroyl phosphate phosphohydrolase | H2O + 1,3-Bisphospho-D-glycerate -> 2 H+ + Phosphate + 3-Phosphoglycerate | cytosol | 3.6.1.7 | smb20590 | -
Glycolate oxidase | Glycolate + 2-Demethylmenaquinone 8 -> Glyoxalate + 2-Demethylmenaquinol 8 | cytosol | - | smc00926 and smc00832 and smc00833 | -
aldehyde dehydrogenase (glyoxylate, NAD) | H2O + NAD + Glyoxalate <-> 2 H+ + NADH + Oxalate | cytosol | - | sma0796 or sma0220 | -
Glycolate oxidase | Glycolate + Ubiquinone-8 <-> Glyoxalate + Ubiquinol-8 | cytosol | - | smc00926 and smc00832 and smc00833 | -
NAD kinase (dTTP) | NAD + TTP <-> NADP + dTDP | cytosol | 2.7.1.23 | smc01331 | -
Lysophospholipase L2 (2-acylglycerophosphoethanolamine, n-C14:1) | H2O + 2-Acyl-sn-glycero-3-phosphoethanolamine tetradec-7-enoyl -> H+ + Glycerophosphoethanolamine + tetradecenoate | cytosol | 3.1.1.5 | smc04041 or smc02818 | -
FACOAL150(ISO) | H+ + ATP + CoA + fa3 -> PPi + AMP + fa3coa | cytosol | 6.2.1.3 | smc00592 or smc02162 or smc00965 or smc00261 | -
Undecaprenyl-diphospho-N-acetylmuramoyl-(N-acetylglucosamine)- | ATP + Undecaprenyl-diphospho-N-acetylmuramoyl--N-acetylglucosamine-L-ala-D-glu-meso-2-6-diaminopimeloyl-D-ala-D-ala + NH3 -> H+ + ADP + Phosphate + Undecaprenyl-diphospho-N-acetylmuramoyl-(N-acetylglucosamine)-L-alanyl-D-glutaminyl-meso-2,6-diaminopimeloyl-D-alanyl-D-alanine | cytosol | 6.3.1.2 | smc00948 | -
rxn03931 | H2O + DKDI -> H+ + DKH | cytosol | 3.7.1.- | smc01166 | -
ATP:5-dehydro-2-deoxy-D-gluconate 6-phosphotransferase | ATP + DKH <-> ADP + DKHP | cytosol | - | smc00432 and smc01165 | -
Lysophospholipase L2 (2-acylglycerophosphoglycerol, n-C14:1) | H2O + 2-Acyl-sn-glycero-3-phosphoglycerol tetradec-7-enoyl -> H+ + Glycerophosphoglycerol + tetradecenoate | cytosol | 3.1.1.5 | smc04041 or smc02818 | -
Lysophospholipase L1 (2-acylglycerophosphoethanolamine, n-C18:0) (periplasm) | H+ + H2O + L-2-Lysophosphatidylethanolamine -> Glycerophosphoethanolamine + ocdca | cytosol | 3.1.1.5 | smc04041 or smc02818 | -
D-Amino acid dehydrogenase | H2O + FAD + D-Alanine <-> Pyruvate + NH3 + FADH2 | cytosol | 1.4.99.1 | smc03265 or smc00797 or smc03200 | -
2-Acetolactate pyruvate-lyase (carboxylating) | TPP + ALCTT <-> Pyruvate + 2-Hydroxyethyl-ThPP | cytosol | 2.2.1.6 | smc01431 and smc01430 | -
(S)-2-Aceto-2-hydroxybutanoate pyruvate-lyase (carboxylating) | 2-Oxobutyrate + 2-Hydroxyethyl-ThPP <-> TPP + 2-Aceto-2-hydroxybutanoate | cytosol | 2.2.1.6 | smc01431 and smc01430 | -
2-Acetolactate methylmutase | ALCTT <-> 2-Oxo-3-hydroxyisovalerate | cytosol | 5.4.99.3 | smc04346 | -
2-octaprenyl-6-methoxyphenol hydroxylase | O2 + 2-Octaprenyl-6-methoxyphenol -> H2O + 2-Octaprenyl-6-methoxy-1,4-benzoquinone | cytosol | - | smc03804 or smc00316 | -
FACOAL160(ISO) | H+ + ATP + CoA + fa6 -> PPi + AMP + fa6coa | cytosol | 6.2.1.3 | smc00592 or smc02162 or smc00965 or smc00261 | -
Dihydrolipoamide:NAD+ oxidoreductase | NAD + Dihydrolipoamide <-> H+ + NADH + Lipoamide | cytosol | 1.8.1.4 | smc02487 or smc03204 or smc01035 | -
Sulfate adenyltransferase | ATP + H2O + GTP + Sulfate <-> PPi + Phosphate + GDP + APS | cytosol | - | (smc00091 or sma0855 or smb21223) and (smb21224 or smc00090 or sma0857) | -
APSPTi | trdrd + APS -> trdox + Sulfite + AMP | cytosol | 1.8.4.10 | smc00092 and smc00092 | -
peptide-methionine:thioredoxin-disulfide S-oxidoreductase | H2O + trdox + Peptide-L-methionine <-> trdrd + Peptide-L-methionine (R)-S-oxide | cytosol | 1.8.4.12 | smc00117 or smc01724 or sma1894 | -
cysteine synthase (Thiosulfate) | H2S2O3 + trdrd + O-Acetyl-L-serine -> Acetate + trdox + Sulfite + L-Cysteine | cytosol | 2.5.1.47, 2.5.1.49 | smc00421 or smc01174 | -
FACOAL170(ISO) | H+ + ATP + CoA + fa11 -> PPi + AMP + fa11coa | cytosol | 6.2.1.3 | smc00592 or smc02162 or smc00965 or smc00261 | -
NADH dehydrogenase (demethylmenaquinone-8 & 0 protons) | H+ + NADH + 2-Demethylmenaquinone 8 -> NAD + 2-Demethylmenaquinol 8 | cytosol | 1.6.5.2, 1.6.5.3 | smc04452 or smb20861 | -
NG,NG-Dimethyl-L-arginine dimethylamidohydrolase | H2O + NG,NG-Dimethyl-L-arginine -> Citrulline + (CH3)2NH | cytosol | 3.5.3.18 | smb21304 | -
nitric oxide, NADPH2:oxygen oxidoreductase | NADPH + 2 O2 + 2 NO <-> H+ + NADP + 2 Nitrate | cytosol | 1.14.12.17 | sma1191 | -
nitric oxide, NAD(P)H2:oxygen oxidoreductase | NADH + 2 O2 + 2 NO <-> H+ + NAD + 2 Nitrate | cytosol | 1.14.12.17 | sma1191 | -
Cystathionine L-homocysteine-lyase (deaminating) | H2O + Cystathionine -> Homocysteine + Pyruvate + NH3 | cytosol | 4.4.1.8 | smc02117 | -
FACOAL140(ISO) | H+ + ATP + CoA + fa1 -> PPi + AMP + fa1coa | cytosol | 6.2.1.3 | smc00592 or smc02162 or smc00965 or smc00261 | -
alpha-N-arabinofuranosidase | 2 H2O + Arabinan -> 3 L-Arabinose | cytosol | 3.2.1.55 | smb20924 | -
MECDPDH | H+ + NADH + 2-C-methyl-D-erythritol2-4-cyclodiphosphate -> H2O + NAD + 1-Hydroxy-2-methyl-2-butenyl 4-diphosphate | cytosol | - | smc03888 | -
R Tartrate carboxy lyase | H+ + Tartrate -> CO2 + Glycerate | cytosol | 4.1.1.73 | sma1846 and sma1846 | -
guanylate kinase (GMP:dATP) | GMP + dATP <-> GDP + dADP | cytosol | - | smc00577 or smb21170 | -
FACOAL150(anteiso) | H+ + ATP + CoA + fa4 -> PPi + AMP + fa4coa | cytosol | 6.2.1.3 | smc00592 or smc02162 or smc00965 or smc00261 | -
4-amino-5-hydroxymethyl-2-methylpyrimidine synthetase | H2O + AIR <-> 2 H+ + Phosphate + 0.5 O2 + Toxopyrimidine + Glycolaldehyde | cytosol | - | smb20615 | -
adenylate kinase (Inorganic triphosphate) | H+ + AMP + Triphosphate <-> ADP + PPi | cytosol | - | smc01288 | -
4a-hydroxytetrahydrobiopterin hydro-lyase | 4a-Hydroxytetrahydrobiopterin <-> H2O + Dihydrobiopterin | cytosol | 4.2.1.96 | smc03834 | -
rxn00847 | Pyrroloquinoline-quinone + Methanol -> Formaldehyde + PQQH2 | cytosol | 1.1.99.8 | smb20173 | -
Ferredoxin:NADP+ oxidoreductase | H+ + NADP + Reducedferredoxin <-> NADPH + Oxidizedferredoxin | cytosol | 1.18.1.2 | smc02122 or sma0811 | -
1L-myo-Inositol-1-phosphate lyase (isomerizing) | Inositol 1-phosphate <-> D-glucose-6-phosphate | cytosol | - | smb20249 | -
FACOAL170(anteiso) | H+ + ATP + CoA + fa12 -> fa12coa + PPi + AMP | cytosol | 6.2.1.3 | smc00592 or smc02162 or smc00965 or smc00261 | -
Lysophospholipase L2 (2-acylglycerophosphotidate, n-C14:1) | H2O + 2-tetradec-7-enoyl-sn-glycerol 3-phosphate -> H+ + Glycerol-3-phosphate + tetradecenoate | cytosol | 3.1.1.5 | smc04041 or smc02818 | -
Undecaprenyl-diphospho-N-acetylmuramoyl-(N-acetylglucosamine)- | ATP + NH3 + Undecaprenyl-diphospho-N-acetylmuramoyl-(N-acetylglucosamine)-L-alanyl-D-glutamyl-L-lysyl-D-alanyl-D-alanine -> H+ + ADP + Phosphate + Undecaprenyl-diphospho-N-acetylmuramoyl-(N-acetylglucosamine)-L-alanyl-D-glutaminyl-L-lysyl-D-alanyl-D-alanine | cytosol | 6.3.1.2 | smc00948 | -
3-Hydroxy-2-methylpropanoate:NAD+ oxidoreductase | NAD + 3-Hydroxyisobutyrate <-> H+ + NADH + 3-Oxo-2-methylpropanoate | cytosol | 1.1.1.31 | (smb20710 or smb20751) or (smc01638 or smc02227) | -
2-Methyl-3-oxopropanoate:NAD+ oxidoreductase (CoA-propanoylating) | CoA + NAD + 3-Oxo-2-methylpropanoate <-> CO2 + NADH + Propionyl-CoA | cytosol | 1.2.1.27 | smc00781 | -
aldehyde dehydrogenase (aminoacetaldehyde, NAD) | H2O + NAD + Aminoacetaldehyde -> Glycine + 2 H+ + NADH | cytosol | - | sma0796 or sma0220 | -
aminopeptidase | H2O + gly-pro-L -> Glycine + H+ + L-Proline | cytosol | - | smc02825 or sma1473 or smc02370 or (smb21002 or smc00298) or smc00585 | -
aminopeptidase | H2O + Ala-Leu -> L-Alanine + L-Leucine | cytosol | 3.4.13.18 | smc02825 or sma1473 or smc02370 or (smb21002 or smc00298) or smc00585 | -
S-adenosylmethione:2-demethylmenaquinone methyltransferase | 2-Demethylmenaquinone 8 + S-Adenosyl-L-methionine -> H+ + Menaquinone 8 + S-Adenosyl-homocysteine | cytosol | - | smc01155 | -
NADH dehydrogenase (menaquinone-8 & 0 protons) | H+ + NADH + Menaquinone 8 -> NAD + Menaquinol 8 | cytosol | 1.6.5.3 | smc04452 or smb20861 | -
Glycolate oxidase | Menaquinone 8 + Glycolate -> Menaquinol 8 + Glyoxalate | cytosol | - | smc00926 and smc00832 and smc00833 | -
dihydroorotic acid (menaquinone-8) | Menaquinone 8 + S-Dihydroorotate -> Menaquinol 8 + Orotate | cytosol | 1.3.3.1 | smc02245 | -
Ferrocytochrome-c:oxygen oxidoreductase | 4 H+ + O2 + 4 Cytochrome c2+ <-> 2 H2O + 4 Cytochrome c3+ | cytosol | 1.7.2.1, 1.9.3.1 | (sma0769 or sma1213 or sma0617) or smc01983 or (smc00009 or smb20174 or smb21368) or smc01985 or (smc00010 or smb21370) or (sma0766 or sma0615 or sma1216) or (sma0616 or sma1214 or sma0767) or (sma0765 or sma1220 or sma0612) or (smb21370 or smc00013) or smc01982 or smc03941 or smc01984 | -
Nitrogen:(NAD) oxidoreductase (N2O-forming) | NADH + Nitrous oxide -> H2O + NAD + N2 | cytosol | 1.7.99.6 | sma1182 | -
rxn04132 | H2O + 5-Hydroxyisourate -> CO2 + (R)-Allantoin | cytosol | - | smb20872 or smb21285 | -
rxn04133 | H2O + 5-Hydroxyisourate -> CO2 + Allantoin | cytosol | - | none (spontaneous) | -
Allantoin amidohydrolase | H2O + Allantoin <-> H+ + Allantoate | cytosol | 3.5.2.5 | sma0552 | -
O-Succinylbenzoyl-CoA 1,4-dihydroxy-2-naphthoate-lyase | Succinylbenzoyl-CoA -> CoA + 1-4-Dihydroxy-2-naphthoate | cytosol | 4.1.3.36 | unknown gene | -
isochorismate:2-oxoglutarate:cyclodienyltransferase(decarboxylating, | H+ + 2-Oxoglutarate + Isochorismate -> CO2 + Pyruvate + SHCHC | cytosol | 2.5.1.64, 4.1.1.71, 4.1.3.- | unknown gene | -
trans-hexaprenyltranstransferase | Isopentenyldiphosphate + all-trans-Hexaprenyl diphosphate -> PPi + all-trans-Heptaprenyl diphosphate | cytosol | 2.5.1.-, 2.5.1.30 | unknown gene | -
rxn12008 | Isopentenyldiphosphate + all-trans-Heptaprenyl diphosphate -> PPi + Farnesylfarnesylgeraniol | cytosol | 2.5.1.- | unknown gene | -
Spermidine synthase | S-Adenosyl-L-methionine + Putrescine -> CO2 + Spermidine + 5-Methylthioadenosine | cytosol | - | unknown gene | -
LPS heptose kinase I (LPS core synthesis) | ATP + heptosyl-heptosyl-kdo2-lipidA -> ADP + phospho-heptosyl-heptosyl-kdo2-lipidA | cytosol | - | unknown gene | -
heptosyltransferase III (LPS core synthesis) | ADP-L-glycero-D-manno-heptose + phospho-heptosyl-heptosyl-kdo2-lipidA -> ADP + heptosyl-phospho-heptosyl-heptosyl-kdo2-lipidA | cytosol | - | unknown gene | -
LPS heptose kinase II (LPS core synthesis) | ATP + heptosyl-phospho-heptosyl-heptosyl-kdo2-lipidA -> ADP + phospho-heptosyl-phospho-heptosyl-heptosyl-kdo2-lipidA | cytosol | - | unknown gene | -
3-deoxy-D-manno-octulosonic acid transferase III (LPS core biosynthesis) | CMP-KDO + phospho-heptosyl-phospho-heptosyl-heptosyl-kdo2-lipidA -> CMP + kdo-phospho-heptosyl-phospho-heptosyl-heptosyl-kdo2-lipidA | cytosol | - | unknown gene | -
rhamnosyltransferase I (LPS core biosynthesis) | dTDP-rhamnose + kdo-phospho-heptosyl-phospho-heptosyl-heptosyl-kdo2-lipidA -> dTDP + inner core oligosaccharide lipid A | cytosol | - | unknown gene | -
glucosyltransferase I (LPS core synthesis) | UDP-glucose + inner core oligosaccharide lipid A -> UDP + glucosyl-inner core oligosaccharide lipid A | cytosol | - | smc01222 or smc01221 or smc01220 | -
galactosyltransferase I (LPS core synthesis) | UDP-glucose + glucosyl-inner core oligosaccharide lipid A -> UDP + galactosyl-glucosyl-inner core oligosaccharide lipid A | cytosol | - | unknown gene | -
glucosyltransferase II (LPS core synthesis) | UDP-glucose + galactosyl-glucosyl-inner core oligosaccharide lipid A -> UDP + glucosyl-galactosyl-glucosyl-inner core oligosaccharide lipid A | cytosol | - | smc01222 or smc01221 or smc01220 | -
glucosyltransferase III (LPS core synthesis) | UDP-glucose + glucosyl-galactosyl-glucosyl-inner core oligosaccharide lipid A -> UDP + glucosyl-glucosyl-galactosyl-glucosyl-inner core oligosaccharide lipid A | cytosol | - | smc01222 or smc01221 or smc01220 | -
heptosyltransferase IV (LPS core synthesis) | glucosyl-glucosyl-galactosyl-glucosyl-inner core oligosaccharide lipid A + ADP-L-glycero-D-manno-heptose -> ADP + core oligosaccharide lipid A | cytosol | - | unknown gene | -
ATP:adonitol 1-phosphotransferase | ATP + Ribitol <-> ADP + Adonitol 1-phosphate | cytosol | 2.7.1.27 | smc01623 | -
Adonitol 1-phosphate dehydrogenase | NAD + Adonitol 1-phosphate <-> H+ + NADH + L-xylulose 1-phosphate | cytosol | - | smc01622 | -
L-xylulose 1-phosphate aldolase | L-xylulose 1-phosphate <-> D-Ribulose 1-phosphate | cytosol | - | smc01623 | -
Adonitol 1-phosphate dehydrogenase | H2O + L-arabitol 1-phosphate <-> H+ + ADP + D-Ribulose 1-phosphate | cytosol | - | smc01622 | -
D-ribulose 1-phosphate phosphatase | D-Ribulose 1-phosphate <-> Phosphate + D-Ribulose | cytosol | - | smc01617 | -
ATP:L-arabitol 1-phosphotransferase | ATP + L-Lyxitol <-> ADP + L-arabitol 1-phosphate | cytosol | 2.7.1.27 | smc01623 | -
N,N,N-trimethylamine,NADPH:oxygen oxidoreductase | H+ + NADPH + O2 + (CH3)3N <-> H2O + NADP + (CH3)3NO | cytosol | - | smc04149 | -
phosphonoacetaldehyde dehydrogenase | H2O + NAD + Phosphonoacetaldehyde <-> H+ + NADH + Fosfonet | cytosol | - | smb21539 | -
Malonyl-CoA synthetase | ATP + CoA + Malonate -> PPi + AMP + Malonyl-CoA | cytosol | - | sma0150 | -
b-ketoacyl synthetase (n-C14:0) | 17 H+ + Acetyl-CoA + 12 NADPH + 6 Malonyl-CoA -> 7 CoA + 6 CO2 + 5 H2O + 12 NADP + Myristic acid | cytosol | - | smc00327 or smc00574 or smc01785 or smc04273 | -
b-ketoacyl synthetase (n-C18:1) | 22 H+ + Acetyl-CoA + 15 NADPH + 8 Malonyl-CoA -> 9 CoA + 8 CO2 + octadecenoate + 7 H2O + 15 NADP | cytosol | - | smc00327 or smc00574 or smc01785 or smc04273 | -
1,3-diaminopropane monooxygenase | NADPH + O2 + 1,3-Propanediamine <-> H2O + NADP + N4-hydroxy-1-aminopropane | cytosol | - | sma2408 | -
N4-hydroxy-1-aminopropane O-acetyltransferase | Acetyl-CoA + N4-hydroxy-1-aminopropane <-> CoA + N4-acetyl-N4-hydroxy-1-aminopropane | cytosol | - | sma2406 | -
N-acetylglucosaminyltransferase, disaccharide | 2 UDP-N-acetylglucosamine <-> 2 UDP + di-GlcNac | cytosol | - | sma0866 | -
N-acetylglucosaminyltransferase, trisaccharide | UDP-N-acetylglucosamine + di-GlcNac <-> UDP + tri-GlcNac | cytosol | - | sma0866 | -
N-acetylglucosaminyltransferase, tetrasaccharide | UDP-N-acetylglucosamine + tri-GlcNac <-> UDP + tetra-GlcNac | cytosol | - | sma0866 | -
Galactosamine kinase | ATP + D-Chondrosamine -> ADP + D-Galactosamine 6-phosphate | cytosol | - | smb21217 | -
ATP:erythritol 4-phosphotransferase | ATP + Phycite <-> ADP + D-Erythritol 4-phosphate | cytosol | 2.7.1.27 | smc01623 | -
Erythritol 4-phosphate dehydrogenase | NAD + D-Erythritol 4-phosphate <-> H+ + NADH + D-Erythrulose | cytosol | - | smc01620 | -
D-erythrulose-1-P dehydrogenase | NAD + D-Erythrulose <-> H+ + NADH + 3-keto-erythrose-4-phosphate | cytosol | - | smc01616 | -
3-keto-erythrose-4-phosphate dehydrogenase | NAD + 3-keto-erythrose-4-phosphate <-> H+ + NADH + 3-keto-erythronate-4-phosphate | cytosol | - | unknown gene | -
uricase | H2O + O2 + Urate -> CO2 + H2O2 + Allantoin | cytosol | 1.7.3.3 | smc04388 or smc01534 | -
DNA synthesis | 100 ATP + 100 H2O + 18.95 TTP + 18.95 dATP + 31.05 dCTP + 31.05 dGTP -> 100 H+ + 100 ADP + 100 PPi + 100 Phosphate + DNA | cytosol | - | smc01231 and smc02782 and smc01567 and unknown genes and smc02802 and (smc03788 or sma0892 or smc01375) and (smc00024 or smc01910) and smc01233 and smc02069 and unknown gene and (smc03959 or smb20912) and smc02070 and smc01018 and smc01364 and (smc00617 or smc01167) and smc02905 and smc01461 and smc00415 and smc02496 and unknown gene and smc01878 and smc01761 | -
RNA transcription | 121.91 ATP + 100 H2O + 28.09 CTP + 28.09 GTP + 21.91 UTP -> 100 H+ + 100 ADP + 100 PPi + 100 Phosphate + RNA | cytosol | - | smc02700 and smc01563 and smc01720 and unknown gene and smc01285 and unknown gene and smc03861 and smc00659 and smc01316 and unknown gene and smc02652 and smc01317 and smc02912 | -
protein synthesis reaction | 4.2 ATP + 19930 GTP + 582 L-Glutamyl-tRNA-Glu + 1197 L-Alanyl-tRNA + 730 L-Arginyl-tRNA + 263 Asn-tRNA(Asn) + 529 L-Aspartyl-tRNA(Asp) + 93 L-Cysteinyl-tRNA(Cys) + 289 Gln-tRNA(Gln) + 843 Glycyl-tRNA(Gly) + 210 L-Histidyl-tRNA(His) + 546 L-Isoleucyl-tRNA(Ile) + 1015 L-Leucyl-tRNA + 319 L-Lysyl-tRNA + 213 L-Methionyl-tRNA + 393 L-Phenylalanyl-tRNA(Phe) + 501 L-Prolyl-tRNA(Pro) + 578 L-Seryl-tRNA(Ser) + 513 L-Threonyl-tRNA(Thr) + 138 L-Tryptophanyl-tRNA(Trp) + 228 L-Tyrosyl-tRNA(Tyr) + 755 L-Valyl-tRNA(Val) + 30 N-Formylmethionyl-tRNA -> 4.2 ADP + 9964 H2O + 19934.2 Phosphate + 19930 GDP + 582 tRNA-Glu + 501 tRNA(Pro) + 1197 tRNA(Ala) + 730 tRNA(Arg) + 263 tRNA(Asn) + 529 tRNA(Asp) + 93 tRNA(Cys) + 289 tRNA(Gln) + 843 tRNA(Gly) + 210 tRNA(His) + 546 tRNA(Ile) + 1015 tRNA(Leu) + 319 tRNA(Lys) + 243 tRNA(Met) + 393 tRNA(Phe) + 578 tRNA(Ser) + 513 tRNA(Thr) + 138 tRNA(Trp) + 228 tRNA(Tyr) + 755 tRNA(Val) + Protein | cytosol | - | smc00323 and smc00335 and smc00363 and smc00364 and smc01152 and smc04434 and smc00565 and smc00567 and smc00568 and smc01803 and smc01804 and smc01369 and smc01321 and smc01320 and smc01319 and smc01318 and smc01314 and smc01313 and smc01310 and smc01309 and smc01308 and smc01307 and smc01306 and smc01305 and smc01304 and smc01303 and smc01302 and smc01301 and smc01300 and smc01299 and smc01298 and smc01297 and smc01296 and smc01295 and smc01294 and smc01293 and smc01292 and smc01291 and smc01290 and smc01287 and smc01286 and smc01283 and smc02101 and smc00485 and smc04320 and smc02692 and smc00704 and smc03990 and smc04003 and smc03934 and smc03770 and smc03772 and smc03859 and smc03863 and smc03881 and (smc02676 or smc02675 or smc03222) and (smc02668 or smc02462 or smc03220) and (smc02669 or smc02535 or smc03221) | -
Glucosyltransferase | UDP-glucose + alpha-D-Galactosyl-diphosphoundecaprenol <-> UDP + EPSI intermediate - 1 galactose 1 glucose | cytosol | - | smb20957 | -
Glucosyltransferase | UDP-glucose + EPSI intermediate - 1 galactose 1 glucose <-> UDP + EPSI intermediate - 1 galactose 2 glucose | cytosol | - | smb20956 | -
Acetyltransferase | Acetyl-CoA + EPSI intermediate - 1 galactose 2 glucose <-> CoA + EPSI intermediate - 1 galactose 2 glucose 1 acetyl | cytosol | - | smb20943 | -
Glucosyltransferase | UDP-glucose + EPSI intermediate - 1 galactose 2 glucose 1 acetyl <-> UDP + EPSI intermediate - 1 galactose 3 glucose 1 acetyl | cytosol | - | smb20958 | -
Glucosyltransferase | UDP-glucose + EPSI intermediate - 1 galactose 3 glucose 1 acetyl <-> UDP + EPSI intermediate - 1 galactose 4 glucose 1 acetyl | cytosol | - | smb20959 | -
Glucosyltransferase | UDP-glucose + EPSI intermediate - 1 galactose 4 glucose 1 acetyl <-> UDP + EPSI intermediate - 1 galactose 5 glucose 1 acetyl | cytosol | - | smb20948 | -
Glucosyltransferase | UDP-glucose + EPSI intermediate - 1 galactose 5 glucose 1 acetyl <-> UDP + EPSI intermediate - 1 galactose 6 glucose 1 acetyl | cytosol | - | smb21690 | -
Succinyltransferase | Succinyl-CoA + EPSI intermediate - 1 galactose 6 glucose 1 acetyl <-> UDP + EPSI intermediate - 1 galactose 6 glucose 1 acetyl 1 succinyl | cytosol | - | smb20954 | -
Glucosyltransferase | UDP-glucose + EPSI intermediate - 1 galactose 6 glucose 1 acetyl 1 succinyl <-> UDP + EPSI intermediate - 1 galactose 7 glucose 1 acetyl 1 succinyl | cytosol | - | unknown gene | -
Pyruvyltransferase | H2O + Phosphoenolpyruvate + EPSI intermediate - 1 galactose 7 glucose 1 acetyl 1 succinyl <-> H+ + Phosphate + EPSI intermediate - 1 galactose 7 glucose 1 acetyl 1 succinyl 1 pyruvate | cytosol | - | smb20949 | -
5,6-dimethylbenzimidazole synthase | O2 + FMNH2 <-> H2O + D-Erythrose4-phosphate + Dimethylbenzimidazole | cytosol | - | smc00166 | -
Acetyl-CoA:carbon-dioxide ligase (ADP-forming) | Acetyl-CoA + Carboxybiotin-carboxyl-carrier protein -> Holo-[carboxylase] + Malonyl-CoA | cytosol | 6.4.1.2 | smc02764 and smc00690 | -
biotin-carboxyl-carrier-protein:carbon-dioxide ligase (ADP-forming) | ATP + H2CO3 + Holo-[carboxylase] <-> H+ + ADP + Phosphate + Carboxybiotin-carboxyl-carrier protein | cytosol | 6.3.4.14 | smc01345 and smc01344 | -
(S)-2-methylbutanoyl-CoA:acceptor 2,3-oxidoreductase | FADH2 + Tiglyl-CoA -> FAD + 2-Methylbutyryl-CoA | cytosol | 1.3.99.12 | smb20753 | -
(S)-2-methylbutanoyl-CoA:oxygen 2,3-oxidoreductase | O2 + 2 2-Methylbutyryl-CoA -> 2 H2O + 2 Tiglyl-CoA | cytosol | 1.3.99.2 | sma1400 or smc01639 or sma2091 | -